Cysteine metabolism in an organism or community that the file does not name
Subsystem of iMK_draft04 (jdtibochab/sensitivityAnalysis), a genome-scale metabolic model of an organism or community that the file does not name. It holds 6 reactions and 5 genes.
The model file names no subsystems; reactions are grouped by the subsystem or pathway that their identifiers have in BiGG, VMH, KEGG or MetaCyc, so a group may be only a fragment of its pathway.

reaction | equation | compartment | EC | gene rule | PMID
Aspartate aminotransferase, cysteate forming | 2-Oxoglutarate + L-Cysteate <-> L-Glutamate + 3-Sulfopyruvate | chloroplast | 2.6.1.1 | CylT002630-RA or CylT007437-RA or CylT008845-RA or CylT013188-RA or CylT013982-RA | -
Aspartate aminotransferase, cysteine forming, mitochondria | L-Glutamate + Mercaptopyruvate -> 2-Oxoglutarate + L-Cysteine | chloroplast | 2.6.1.1, 2.6.1.3 | CylT002630-RA or CylT007437-RA or CylT008845-RA or CylT013188-RA or CylT013982-RA | -
Aspartate aminotransferase, glutamate forming | 2-Oxoglutarate + 3-Sulfino-L-alanine -> L-Glutamate + 3-Sulfinopyruvate | chloroplast | 2.6.1.1 | CylT002630-RA or CylT007437-RA or CylT008845-RA or CylT013188-RA or CylT013982-RA | -
Aspartate aminotransferase, glutamate forming, mitochondria | 2-Oxoglutarate + 3-Sulfino-L-alanine -> L-Glutamate + 3-Sulfinopyruvate | mitochondria | 2.6.1.1 | CylT002630-RA or CylT007437-RA or CylT008845-RA or CylT013188-RA or CylT013982-RA | -
Aspartate aminotransferase, cysteine forming | L-Glutamate + Mercaptopyruvate -> 2-Oxoglutarate + L-Cysteine | mitochondria | 2.6.1.1, 2.6.1.3 | CylT002630-RA or CylT007437-RA or CylT008845-RA or CylT013188-RA or CylT013982-RA | -
Aspartate aminotransferase, cysteate forming, mitochondria | 2-Oxoglutarate + L-Cysteate <-> L-Glutamate + 3-Sulfopyruvate | mitochondria | 2.6.1.1 | CylT002630-RA or CylT007437-RA or CylT008845-RA or CylT013188-RA or CylT013982-RA | -